AGORA2 Escherichia coli 180200: Fluorobenzoate degradation
Organism: Escherichia coli 180200
3 reactions and 1 gene.

1. 3-fluorocyclohexadiene-cis,cis-1,2-diol-1-carboxylate:NAD+oxidoreductase (decarboxylating)
   3-Fluorocyclohexadiene-cis,cis-1,2-diol-1-carboxylate + NAD+ -> 3-Fluorocatechol + CO2 + NADH  (cytosol)
   Genes: WP_000347652.1

2. 4-fluorocyclohexadiene-cis,cis-1,2-diol-1-carboxylate:NAD+oxidoreductase (decarboxylating)
   4-Fluorocyclohexadiene-cis,cis-1,2-diol-1-carboxylate + NAD+ <-> 4-Fluorocatechol + CO2 + NADH  (cytosol)
   Genes: WP_000347652.1

3. 5-Fluorocyclohexadiene-cis,cis-1,2-diol-1-carboxylate:NAD+oxidoreductase (decarboxylating)
   5-Fluorocyclohexadiene-cis,cis-1,2-diol-1-carboxylate + NAD+ <-> 4-Fluorocatechol + CO2 + NADH  (cytosol)
   Genes: WP_000347652.1